One subsystem of EMBL GEMs Dakarella massiliensis ND3, a genome-scale metabolic model of Dakarella massiliensis ND3: 3 reactions and 1 gene.
The model file names no subsystems; reactions are grouped by the subsystem or pathway that their identifiers have in BiGG, VMH, KEGG or MetaCyc, so a group may be only a fragment of its pathway.

reaction | equation | compartment | EC | gene rule | PMID
Dihydroneopterin aldolase | Dihydroneopterin => Glycolaldehyde + 2 Amino 4 hydroxy 6 hydroxymethyl 7 8 dihydropteridine | cytosol | - | - | -
Dihydropteroate synthase | 4-Aminobenzoate + 2 Amino 4 hydroxy 6 hydroxymethyl 7 8 dihydropteridine => Dihydropteroate + H2O | cytosol | - | WP_049686649.1 | -
PABB | Chorismate + Ammonium => 4-amino-4-deoxychorismate + H2O | cytosol | 2.6.1.85 | - | -

Subsystem: Folate biosynthesis